One subsystem of Path2Models BMID000000142604, a genome-scale metabolic model of Halobacillus halophilus (strain ATCC 35676 / DSM 2266 / JCM 20832 / NBRC 102448/ NCIMB 2269): 4 reactions and 8 genes.
The model assigns no subsystems; reactions are grouped by the KEGG pathway of their KEGG reaction, so a group may be only a fragment of its pathway. Arrows are two-way because the pipeline did not curate directions.

- (R)-3-hydroxybutanoate + NAD(+) <-> H(+) + NADH(2-) + acetoacetate in the intracellular. (R)-3-Hydroxybutanoate:NAD+ oxidoreductase (EC 1.1.1.30), encoded by HBHAL_2032.
- acetoacetate + acetyl-CoA(4-) <-> (3S)-3-hydroxy-3-methylglutaryl-CoA(5-) in the intracellular. (S)-3-hydroxy-3-methylglutaryl-CoA acetoacetate-lyase (acetyl-CoA-forming) (EC 4.1.3.4), encoded by HBHAL_3167.
- acetoacetate + succinyl-CoA(5-) <-> acetoacetyl-CoA(4-) + succinate(2-) in the intracellular. succinyl-CoA:acetoacetate CoA-transferase (EC 2.8.3.5), encoded by HBHAL_2030 or HBHAL_2031.
- CoA + acetoacetyl-CoA(4-) <-> 2 acetyl-CoA(4-) in the intracellular. Acetyl-CoA:acetyl-CoA C-acetyltransferase (EC 2.3.1.16, 2.3.1.9), encoded by HBHAL_1530 or HBHAL_1543 or HBHAL_2033 or HBHAL_4642.

Genes: HBHAL_1530, HBHAL_1543, HBHAL_2033, HBHAL_4642, HBHAL_3167, HBHAL_2032, HBHAL_2030, HBHAL_2031

Subsystem: Synthesis and degradation of ketone bodies